iECED1_1282 (pascalaldo/bigg_models_data), a genome-scale metabolic model of an organism or community that the file does not name: subsystems with one or two reactions
The model file names no subsystems; reactions are grouped by the subsystem or pathway that their identifiers have in BiGG, VMH, KEGG or MetaCyc, so a group may be only a fragment of its pathway.

1. aconitate isomerase (spontaneous), EC 5.3.3.7
   trans-Aconitate ⇌ cis-Aconitate  (cytosol)
   Genes: none (spontaneous)
Subsystem: Alternate Carbon

1. ATP maintenance requirement, EC 3.6.1.15, 3.6.1.3, 3.6.1.5
   ATP + H2O → ADP + H+ + Phosphate  (cytosol)
2. nucleoside-triphosphatase (ATP), EC 3.6.1.15, 3.6.1.3, 3.6.1.5
   ATP + H2O → ADP + H+ + Phosphate  (cytosol)
   Genes: ECED1_4948
Subsystem: Biomass and maintenance functions

1. catalase, EC 1.11.1.21, 1.11.1.6
   2 Hydrogen peroxide → 2 H2O + O2  (cytosol)
   Genes: ECED1_1934 or ECED1_4648 Closed in the default model.
2. superoxide dismutase, EC 1.15.1.1
   2 H+ + 2 Superoxide anion → Hydrogen peroxide + O2  (cytosol)
   Genes: ECED1_4611 or ECED1_1855 Closed in the default model.
Subsystem: ROS Detoxification

1. Cyanide sulfurtransferase, EC 2.8.1.1
   Hydrogen cyanide + Thiosulfate → H+ + Sulfite + Thiocyanate  (cytosol)
   Genes: ECED1_4085
Subsystem: Sulfite metabolism

1. flavodoxin reductase (NADPH)
   2 flavodoxin semi oxidized + NADPH → 2 Flavodoxin reduced + H+ + NADP+  (cytosol)
   Genes: (ECED1_0666 and ECED1_4626) or (ECED1_3354 and ECED1_4626)
Subsystem: Iron uptake and metabolism

1. glutathione peridoxase, EC 1.11.1.9
   2 Reduced glutathione + Hydrogen peroxide → Oxidized glutathione + 2 H2O  (cytosol)
   Genes: ECED1_1912
Subsystem: Glutathione metabolism

1. HCO3 equilibration reaction, EC 4.2.1.1
   CO2 + H2O ⇌ H+ + Bicarbonate  (cytosol)
   Genes: ECED1_0130
Subsystem: Butanoate metabolism

1. Isochorismate Synthase
   chorismate → Isochorismate  (cytosol)
   Genes: ECED1_0590
Subsystem: Ubiquinone and other terpenoid-quinone biosynthesis

1. polyphosphate kinase
   ATP + Diphosphate ⇌ ADP + Inorganic triphosphate  (cytosol)
   Genes: ECED1_2925
2. polyphosphate kinase
   ATP + Phosphate ⇌ ADP + Diphosphate  (cytosol)
   Genes: ECED1_2925
Subsystem: Respiration

1. Selenophosphate synthase, EC 2.7.9.3
   ATP + H2O + Selenide → AMP + Phosphate + Selenophosphate  (cytosol)
   Genes: ECED1_1964
Subsystem: Selenoamino acid metabolism

1. sulfite reductase (NADPH2)
   5 H+ + 3 NADPH + Sulfite → 3 H2O + Hydrogen sulfide + 3 NADP+  (cytosol)
   Genes: ECED1_3212 and ECED1_3213
Subsystem: Sulfur metabolism

1. hydrogen peroxide reductase (thioredoxin), EC 1.11.1.15, 1.11.1.16
   Hydrogen peroxide + Reduced thioredoxin → 2 H2O + Oxidized thioredoxin  (cytosol)
   Genes: (ECED1_2915 and ECED1_4466) or (ECED1_2915 and ECED1_3014) or ECED1_1912
Subsystem: Cofactor and Prosthetic Group Metabolism

1. L-allo-Threonine Aldolase
   L-Allo-threonine → Acetaldehyde + Glycine  (cytosol)
   Genes: ECED1_2978 or ECED1_0837
2. Threonine aldolase
   L-Threonine → Acetaldehyde + Glycine  (cytosol)
   Genes: ECED1_2978 or ECED1_0837
Subsystem: Glycine, serine, alanine, and threonine metabolism

1. uricase, EC 1.7.3.3
   2 H2O + O2 + Urate → Allantoin + CO2 + Hydrogen peroxide  (cytosol)
Subsystem: Nucleotides and nucleic acids

1. Pseudouridylate synthase
   2 H+ + alpha-D-Ribose 5-phosphate + Uracil → H2O + Pseudouridine 5-phosphate  (cytosol)
   Genes: ECED1_3035
Subsystem: Translation

1. methylmalonate-semialdehyde dehydrogenase (malonic semialdehyde), EC 1.2.1, 1.2.1.18, 1.2.1.27
   CoA + Malonate semialdehyde + NAD+ → Acetyl-CoA + CO2 + NADH  (cytosol)
   Genes: ECED1_0300
2. D-2,3-Diketo 4-deoxy-epi-inositol dehydratase, EC 3.7.1
   D-2,3-Diketo 4-deoxy-epi-inositol + H2O → 2-Deoxy-5-keto-D-gluconic acid + H+  (cytosol)
   Genes: ECED1_0314
Subsystem: Inositol Metabolism

1. hexadecenoyl coa cis trans isomerization
   Hexadecenoyl-CoA (n-C16:1CoA) → trans-Hexadec-2-enoyl-CoA  (cytosol)
   Genes: ECED1_4548
Subsystem: Fatty acid oxidation

1. phosphoribosylaminoimidazolesuccinocarboxamide synthase
   5-amino-1-(5-phospho-D-ribosyl)imidazole-4-carboxylate + L-Aspartate + ATP ⇌ (S)-2-[5-Amino-1-(5-phospho-D-ribosyl)imidazole-4-carboxamido]succinate + ADP + H+ + Phosphate  (cytosol)
   Genes: ECED1_2911
Subsystem: Purine synthesis

1. tryptophan transaminase, EC 2.6.1.27
   2-Oxoglutarate + L-Tryptophan ⇌ L-Glutamate + Indolepyruvate  (cytosol)
   Genes: ECED1_4768
Subsystem: Tryptophan metabolism

1. inositol transport in via proton symport
   H+ [extracellular space] + myo-Inositol [extracellular space] ⇌ H+ [cytosol] + myo-Inositol [cytosol]
Subsystem: Transport, extracellular

1. 3-oxoadipyl-CoA thiolase, EC 2.3.1.16, 2.3.1.174
   CoA + 3-Oxoadipyl-CoA → Acetyl-CoA + Succinyl-CoA  (cytosol)
   Genes: ECED1_3301
Subsystem: Benzoate degradation

1. iron transporter
   Iron [extracellular space] ⇌ Iron [periplasm]
   Genes: ECED1_2247 or ECED1_2246
2. iron transporter
   Iron [periplasm] ⇌ Iron [cytosol]
   Genes: ECED1_2247 or ECED1_2246
Subsystem: iron metabolism

1. salicylate synthase, EC 4.2.99.21
   Isochorismate → Pyruvate + salicylate  (cytosol)
   Genes: ECED1_2244
Subsystem: siderophore biosynthesis

1. Penicillin transport via outer membrane porin
   Penicillin G [extracellular space] ⇌ Penicillin G [periplasm]
   Genes: ECED1_0275 or ECED1_0959 or ECED1_2681
2. 6 aminopenicillanic acid transport via outer membrane porin
   6 Aminopenicillanic acid [extracellular space] ⇌ 6 Aminopenicillanic acid [periplasm]
   Genes: ECED1_0275 or ECED1_0959 or ECED1_2681
Subsystem: penicillin breakdown

1. Phenylacetic acid transport via outer membrane porin
   Phenylacetic acid [extracellular space] ⇌ Phenylacetic acid [periplasm]
   Genes: ECED1_0275 or ECED1_0959 or ECED1_2681
Subsystem: Aromatic Acid Breakdown

1. choline dehydrogenase, EC 1.1.1, 1.1.1.1
   Choline + NAD+ → Betaine aldehyde + H+ + NADH  (cytosol)
   Genes: adhE or adhB
Subsystem: Other Amino Acid Metabolism

1. UDP-N-acetylglucosamine 4-epimerase, EC 5.1.3.2, 5.1.3.7
   UDP-N-acetyl-D-glucosamine → UDP-N-acetyl-D-galactosamine  (cytosol)
   Genes: gne
Subsystem: Aminosugar metabolism

1. nucleoside-triphosphatase (UTP), EC 3.1.3.2, 3.6.1.15, 3.6.1.39
   H2O + UTP → H+ + Phosphate + UDP  (cytosol)
   Genes: ntpd2
Subsystem: Pyrimidine metabolism

1. (S)-Methylmalonate semialdehyde:NAD+ oxidoreductase (CoA-propanoylating), EC 1.2.1.27
   CoA + (S)-Methylmalonate semialdehyde + NAD+ → CO2 + NADH + Propanoyl-CoA  (cytosol)
   Genes: ECED1_0300
Subsystem: Propanoate metabolism

1. methylmalonate-semialdehyde dehydrogenase (propanol), EC 1.2.1.87
   CoA + NAD+ + Propanal → H+ + NADH + Propanoyl-CoA  (cytosol)
   Genes: ECED1_3458
Subsystem: 1 2 Propanediol Catabolism

1. Nicotinate D-ribonucleotide synthase (ATP), EC 2.7.1.173
   ATP + Nicotinate D-ribonucleoside → ADP + H+ + Nicotinate D-ribonucleotide  (cytosol)
   Genes: ECED1_4646 or ECED1_4645
2. Nicotinamide ribonucleotide phosphohydrolase, EC 3.1.3.-, 3.1.3.5
   H2O + NMN → Phosphate + N-Ribosylnicotinamide  (cytosol)
   Genes: ECED1_4646 or ECED1_4645
Subsystem: NAD Metabolism

1. URFGTT, EC 2.1.1.163, 2.1.1.201
   2-Octaprenyl-6-methoxy-1,4-benzoquinone + S-Adenosyl-L-methionine → 2-Octaprenyl-3-methyl-6-methoxy-1,4-benzoquinone + S-Adenosyl-L-homocysteine + H+  (cytosol)
   Genes: ECED1_4537
Subsystem: Ubiquinone Biosynthesis

1. L-sorbosone dehydrogenase
   NADP+ + D-Sorbitol 6-phosphate → H+ + NADPH + Sorbose 1-phosphate  (cytosol)
   Genes: ECED1_4730
Subsystem: Fructose and mannose metabolism

1. Arabino-3-hexulose-6-P Isomerase
   Arabino-3-hexulose-6-P → D-Fructose 6-phosphate  (cytosol)
   Genes: ECED1_4515
Subsystem: Carbohydrate Metabolism

1. UDP-N-acetylglucosamine 4-epimerase, EC 5.1.3.2, 5.1.3.7
   UDP-N-acetyl-D-glucosamine → UDP-N-acetyl-D-galactosamine  (cytosol)
   Genes: ECED1_2386 or ECED1_2388
Subsystem: Aminosugars metabolism

1. Pyruvate dehydrogenase (dihydrolipoamide dehydrogenase) reversible, EC 1.8.1, 1.8.1.4
   Dihydrolipoamide + NAD+ → H+ + Lipoamide + NADH  (cytosol)
   Genes: ECED1_4772
Subsystem: TCA cycle

1. Phenylpyruvate:oxygen oxidoreductase (hydroxylating,decarboxylating), EC 1.13.11.27
   O2 + Phenylpyruvate → 2-Hydroxyphenylacetate + CO2  (cytosol)
   Genes: ECED1_5060
Subsystem: Phenylalanine metabolism